A KEGG organism pathway
Organism: Peribacillus sp. JNUCC41 (Prokaryotes > Bacteria > Bacilli > Peribacillus)
Projected from a reference pathway through KEGG orthologs, so not all of it need apply to this organism.
Only part of this genome's gene assignments is listed here.

[Reactions]
- L-Glutamate => L-Glutamyl 5-phosphate. ATP + L-Glutamate <=> ADP + L-Glutamyl 5-phosphate (R00239, EC 2.7.2.11). Catalysed by glutamate 5-kinase: JNUCC41_24620.
- L-Glutamyl 5-phosphate => L-Glutamate 5-semialdehyde. L-Glutamate 5-semialdehyde + Orthophosphate + NADP+ <=> L-Glutamyl 5-phosphate + NADPH + H+ (R03313, EC 1.2.1.41). Catalysed by glutamate-5-semialdehyde dehydrogenase: JNUCC41_24615.

This pathway is Carbapenem biosynthesis - Peribacillus sp. JNUCC41.
KEGG pathway perj00332
Class: Metabolism > Biosynthesis of other secondary metabolites
